Cardiolipin Biosynthesis CL(i-13:0/i-17:0/18:0/19:0) (SMP0521576)

Organism: Mus musculus
Category: Metabolite Pathway / Metabolic

Description
Cardiolipin (CL) is an important component of the inner mitochondrial membrane where it constitutes about 20% of the total lipid composition. It is essential for the optimal function of numerous enzymes that are involved in mitochondrial energy metabolism (Wikipedia). Cardiolipin biosynthesis occurs mainly in the mitochondria, but there also exists an alternative synthesis route for CDP-diacylglycerol that takes place in the endoplasmic reticulum. This second route may supplement this pathway. All membrane-localized enzymes are coloured dark green in the image. First, dihydroxyacetone phosphate (or glycerone phosphate) from glycolysis is used by the cytosolic enzyme glycerol-3-phosphate dehydrogenase [NAD(+)] to synthesize sn-glycerol 3-phosphate. Second, the mitochondrial outer membrane enzyme glycerol-3-phosphate acyltransferase esterifies an acyl-group to the sn-1 position of sn-glycerol 3-phosphate to form 1-acyl-sn-glycerol 3-phosphate (lysophosphatidic acid or LPA). Third, the enzyme 1-acyl-sn-glycerol-3-phosphate acyltransferase converts LPA into phosphatidic acid (PA or 1,2-diacyl-sn-glycerol 3-phosphate) by esterifying an acyl-group to the sn-2 position of the glycerol backbone. PA is then transferred to the inner mitochondrial membrane to continue cardiolipin synthesis. Fourth, magnesium-dependent phosphatidate cytidylyltransferase catalyzes the conversion of PA into CDP-diacylglycerol. Fifth, CDP-diacylglycerol--glycerol-3-phosphate 3-phosphatidyltransferase synthesizes phosphatidylglycerophosphate (PGP). Sixth, phosphatidylglycerophosphatase and protein-tyrosine phosphatase dephosphorylates PGP to form phosphatidylglycerol (PG). Last, cardiolipin synthase catalyzes the synthesis of cardiolipin by transferring a phosphatidyl group from a second CDP-diacylglycerol to PG. It requires a divalent metal cation cofactor.

References
PMID 3027100, PMID 3755721, PMID 3015943, PMID 1721057, PMID 16682971, PMID 16141072